One subsystem of Limosilactobacillus_mucosae_MAG_02_testmultiplegenomes (TheMEMOLab/SalmonMicrobialGenomeAtlas_SMGA), a genome-scale metabolic model of Limosilactobacillus mucosae: 17 reactions and 16 genes.

1. homoserine O-succinyltransferase, EC 2.3.1.46
   L-homoserine + Succinyl-CoA → CoA + O-Succinyl-L-homoserine  (cytosol)
   Genes: Limosilactobacillus_mucosae_MAG_02__testmultiplegenomes.RAST.CDS.1006

2. O-succinylhomoserine lyase (L-cysteine), EC 2.5.1.48
   L-cysteine + O-Succinyl-L-homoserine → L-cystathionine + H+ + Succinate  (cytosol)
   Genes: Limosilactobacillus_mucosae_MAG_02__testmultiplegenomes.RAST.CDS.439

3. cystathionine b-lyase, EC 4.4.1.8
   L-cystathionine + H2O → L-homocysteine + Ammonium + Pyruvate  (cytosol)
   Genes: Limosilactobacillus_mucosae_MAG_02__testmultiplegenomes.RAST.CDS.440

4. homocysteine S-methyltransferase, EC 2.1.1, 2.1.1.10
   S-Adenosyl-L-methionine + L-homocysteine → S-Adenosyl-L-homocysteine + H+ + L-methionine  (cytosol)
   Genes: Limosilactobacillus_mucosae_MAG_02__testmultiplegenomes.RAST.CDS.1251

5. S-adenosylhomocysteine nucleosidase reversible, EC 3.2.2.9
   S-Adenosyl-L-homocysteine + H2O ⇌ Adenine + S-Ribosyl-L-homocysteine  (cytosol)
   Genes: Limosilactobacillus_mucosae_MAG_02__testmultiplegenomes.RAST.CDS.1499 or Limosilactobacillus_mucosae_MAG_02__testmultiplegenomes.RAST.CDS.1638 or Limosilactobacillus_mucosae_MAG_02__testmultiplegenomes.RAST.CDS.1639

6. S-ribosylhomocysteine cleavage enzyme, EC 4.4.1.21
   S-Ribosyl-L-homocysteine → 4,5-dihydroxy-2,3-pentanedione + L-homocysteine  (cytosol)
   Genes: Limosilactobacillus_mucosae_MAG_02__testmultiplegenomes.RAST.CDS.570

7. Homocysteine Methyltransferase, EC 2.1.1.10
   L-homocysteine + S-Methyl-L-methionine → H+ + 2 L-methionine  (cytosol)
   Genes: Limosilactobacillus_mucosae_MAG_02__testmultiplegenomes.RAST.CDS.1251

8. Methionine Adenosyltransferase, EC 2.5.1.6
   ATP + H2O + L-methionine → S-Adenosyl-L-methionine + phosphate + Diphosphate  (cytosol)
   Genes: Limosilactobacillus_mucosae_MAG_02__testmultiplegenomes.RAST.CDS.449

9. L-methionine-S-oxide reductase, reversible
   L-Methionine Sulfoxide + Reduced thioredoxin ⇌ H2O + L-methionine + Oxidized thioredoxin  (cytosol)
   Genes: Limosilactobacillus_mucosae_MAG_02__testmultiplegenomes.RAST.CDS.513 or Limosilactobacillus_mucosae_MAG_02__testmultiplegenomes.RAST.CDS.770

10. 5-MethyltetrahydrofolateL-homocysteine S-methyltransferase
   5-Methyltetrahydrofolate + L-homocysteine ⇌ H+ + L-methionine + 5,6,7,8-Tetrahydrofolate  (cytosol)

11. O-succinylhomoserine lyase (H2S), irreversible, EC 2.5.1.-, 2.5.1.48
   Hydrogen sulfide + O-Succinyl-L-homoserine → H+ + L-homocysteine + Succinate  (cytosol)
   Genes: Limosilactobacillus_mucosae_MAG_02__testmultiplegenomes.RAST.CDS.439

12. O-succinylhomoserine lyase (elimination)
   H2O + O-Succinyl-L-homoserine → 2-Oxobutanoate + H+ + Ammonium + Succinate  (cytosol)
   Genes: Limosilactobacillus_mucosae_MAG_02__testmultiplegenomes.RAST.CDS.439

13. O-Acetyl-L-homoserine succinate-lyase (adding cysteine), EC 2.5.1.48
   O-Acetyl-L-homoserine + L-cysteine → Acetate + L-cystathionine + H+  (cytosol)
   Genes: Limosilactobacillus_mucosae_MAG_02__testmultiplegenomes.RAST.CDS.439

14. L-methionine-R-sulfoxide reductase, EC 1.8.4.14
   L-methionine-R-sulfoxide + Reduced thioredoxin → H2O + L-methionine + Oxidized thioredoxin  (cytosol)
   Genes: Limosilactobacillus_mucosae_MAG_02__testmultiplegenomes.RAST.CDS.770

15. RE3009C
   Phosphoadenosine phosphosulfate + Reduced thioredoxin → 2 H+ + adenosine 3,5-bismonophosphate(4-) + Sulfite + Oxidized thioredoxin  (cytosol)
   Genes: Limosilactobacillus_mucosae_MAG_02__testmultiplegenomes.RAST.CDS.314 or Limosilactobacillus_mucosae_MAG_02__testmultiplegenomes.RAST.CDS.499

16. Cysteine Transaminase, EC 2.6.1.1, 2.6.1.3
   2-Oxoglutarate + L-cysteine ⇌ L-glutamate + 3-mercaptopyruvate  (cytosol)
   Genes: Limosilactobacillus_mucosae_MAG_02__testmultiplegenomes.RAST.CDS.97 or Limosilactobacillus_mucosae_MAG_02__testmultiplegenomes.RAST.CDS.620

17. 2-keto-4-methylthiobutyrate transamination, EC 2.6.1.5, 2.6.1.57
   2-keto-4-methylthiobutyrate + L-glutamate → 2-Oxoglutarate + L-methionine  (cytosol)
   Genes: Limosilactobacillus_mucosae_MAG_02__testmultiplegenomes.RAST.CDS.1651

Subsystem: Methionine and cysteine metabolism